Path2Models BMID000000141032: Vitamin B6 metabolism
Organism: Ralstonia solanacearum (strain GMI1000)
15 reactions and 11 genes.
The model assigns no subsystems; reactions are grouped by the KEGG pathway of their KEGG reaction, so a group may be only a fragment of its pathway. Arrows are two-way because the pipeline did not curate directions.

1. Pyridoxamine-5'-phosphate:oxygen oxidoreductase (deaminating), EC 1.4.3.5
   H2O + pyridoxamine 5'-phosphate(1-) + dioxygen <=> NH4(+) + pyridoxal 5'-phosphate + hydrogen peroxide  (intracellular)
   Genes: RSc0767 or RSp0678 or MetaCyc_GCVU_4182_MONOMER or MetaCyc_GCVU_772_MONOMER
   KEGG R00277

2. Pyridoxamine:oxygen oxidoreductase (deaminating), EC 1.4.3.5
   H2O + dioxygen + pyridoxaminium(1+) <=> NH4(+) + hydrogen peroxide + pyridoxal  (intracellular)
   Genes: RSc0767 or RSp0678
   KEGG R01710

3. Pyridoxine:oxygen oxidoreductase (deaminating), EC 1.1.3.12, 1.4.3.5
   dioxygen + pyridoxine <=> hydrogen peroxide + pyridoxal  (intracellular)
   Genes: RSc0767 or RSp0678
   KEGG R01711

4. Pyridoxine:NADP+ 4-oxidoreductase, EC 1.1.1.65
   H(+) + pyridoxal + NADPH <=> pyridoxine + NADP(+)  (intracellular)
   Genes: RSc0767 or RSp0678
   KEGG R01708

5. ATP:pyridoxine 5'-phosphotransferase, EC 2.7.1.-, 2.7.1.35
   H(+) + pyridoxine 5'-phosphate(2-) + ADP <=> ATP + pyridoxine  (intracellular)
   KEGG R01909

6. ATP:pyridoxal 5'-phosphotransferase, EC 2.7.1.35
   H(+) + pyridoxal 5'-phosphate + ADP <=> ATP + pyridoxal  (intracellular)
   KEGG R00174

7. Pyridoxine 5-phosphate:oxygen oxidoreductase, EC 1.4.3.5
   dioxygen + pyridoxine 5'-phosphate(2-) <=> pyridoxal 5'-phosphate + hydrogen peroxide  (intracellular)
   Genes: RSc0767 or RSp0678 or MetaCyc_GCVU_4182_MONOMER or MetaCyc_GCVU_772_MONOMER
   KEGG R00278

8. pyridoxine 5'-phosphate synthase, EC 2.6.99.2
   H(+) + 2 H2O + pyridoxine 5'-phosphate(2-) + phosphate <=> 3-ammonio-2-oxopropyl phosphate(1-) + 1-deoxy-D-xylulose 5-phosphate(2-)  (intracellular)
   Genes: RSc1066 or MetaCyc_GCVU_1073_MONOMER
   KEGG R05838

9. R07406, EC 1.1.1.262
   2 H(+) + (2S)-2-amino-3-oxo-4-(phosphonatooxy)butanoate <=> 3-ammonio-2-oxopropyl phosphate(1-) + CO(2)  (intracellular)
   KEGG R07406

10. ATP:pyridoxal 5'-phosphotransferase, EC 2.7.1.35
   H(+) + pyridoxamine 5'-phosphate(1-) + ADP <=> ATP + pyridoxaminium(1+)  (intracellular)
   KEGG R02493

11. O-Phospho-4-hydroxy-L-threonine phospho-lyase (adding water), EC 4.2.3.1
   H2O + 4-(phosphonooxy)-L-threonine <=> 4-hydroxy-L-threonine + phosphate  (intracellular)
   Genes: RSc1328
   KEGG R05086

12. NAD-dependent threonine 4-phosphate dehydrogenase, EC 1.1.1.262
   2 H(+) + NADH(2-) + (2S)-2-amino-3-oxo-4-(phosphonatooxy)butanoate <=> 4-(phosphonooxy)-L-threonine + NAD(+)  (intracellular)
   Genes: RSc0517 or MetaCyc_GCVU_519_MONOMER
   KEGG R05681

13. 4-phospho-D-erythronate:NAD+ 2-oxidoreductase, EC 1.1.1.290
   H(+) + NADH(2-) + (R)-3-hydroxy-2-oxo-4-(phosphonatoooxy)butanoate <=> 4-O-phosphonato-D-erythronate(3-) + NAD(+)  (intracellular)
   KEGG R04210

14. D-erythrose 4-phosphate:NAD+ oxidoreductase, EC 1.2.1.72
   H2O + D-erythrose 4-phosphate(2-) + NAD(+) <=> 2 H(+) + NADH(2-) + 4-O-phosphonato-D-erythronate(3-)  (intracellular)
   KEGG R01825

15. O-Phospho-4-hydroxy-L-threonine:2-oxoglutarate aminotransferase, EC 2.6.1.52
   2-oxoglutarate + 4-(phosphonooxy)-L-threonine <=> (R)-3-hydroxy-2-oxo-4-(phosphonatoooxy)butanoate + L-glutamate  (intracellular)
   Genes: RSc0903 or MetaCyc_GCVU_909_MONOMER
   KEGG R05085

Genes: RSc0767, RSp0678, MetaCyc_GCVU_4182_MONOMER, MetaCyc_GCVU_772_MONOMER, RSc1328, RSc0517, MetaCyc_GCVU_519_MONOMER, RSc0903, MetaCyc_GCVU_909_MONOMER, RSc1066, MetaCyc_GCVU_1073_MONOMER